Roseibacterium-elongatum (paromita98/RECONSTRUCTION-OF-GENOME-SCALE-METABOLIC-MODEL): succinate to cytochrome c oxidase via plastocyanin
Organism: Roseicyclus elongatus
7 reactions and 8 genes.

- 4 H+ + O2 + 4 Cytochrome c2+ → 2 H2O + 4 Cytochrome c3+ in the cytosol. Ferrocytochrome-c:oxygen oxidoreductase (EC 1.9.3.1), encoded by (NZ_CP004372_1_2002897_2001473 or NZ_CP004372_1_2678209_2676494 or NZ_CP004372_1_619699_618104) and NZ_CP004372_1_59273_58467 and (NZ_CP004372_1_618086_617367 or NZ_CP004372_1_61981_61094).
- Fumarate + Menaquinol 8 → Succinate + Menaquinone 8 in the cytosol. fumarate reductase (EC 1.3.5.1), encoded by NZ_CP004372_1_1661608_1660919.
- Succinate + Ubiquinone-8 → Fumarate + Ubiquinol-8 in the cytosol. fumarate reductase complex (i.e. FRD, involved in anaerobic respiration, repressed in aerobic respiration) (EC 1.3.5.1), encoded by NZ_CP004372_1_1661608_1660919 or NZ_CP004372_1_1663525_1661729.
- Fumarate + 2-Demethylmenaquinol 8 → Succinate + 2-Demethylmenaquinone 8 in the cytosol. fumarate reductase (EC 1.3.5.1), encoded by NZ_CP004372_1_1661608_1660919.
- Succinate + Ubiquinone-6 → Fumarate + Ubiquinol-6 in the cytosol. Succinic dehydrogenase (EC 1.3.5.1), encoded by NZ_CP004372_1_1661608_1660919 or NZ_CP004372_1_1663525_1661729.
- Fumarate [cytosol] + mql7 [extracellular space] ⇌ Succinate [cytosol] + Menaquinone 7 [extracellular space]. succinate dehydrogenase (menaquinol 7:0 proton) (EC 1.3.5.1), encoded by NZ_CP004372_1_1661608_1660919.
- Fumarate [cytosol] + methymenaquinol 7 [extracellular space] → Succinate [cytosol] + methylmenaquinone 7 [extracellular space]. succinate dehydrogenase (methylmenaquinol 7: 0proton) (EC 1.3.5.1), encoded by NZ_CP004372_1_1661608_1660919.

Genes: NZ_CP004372_1_2002897_2001473, NZ_CP004372_1_2678209_2676494, NZ_CP004372_1_619699_618104, NZ_CP004372_1_59273_58467, NZ_CP004372_1_618086_617367, NZ_CP004372_1_61981_61094, NZ_CP004372_1_1661608_1660919, NZ_CP004372_1_1663525_1661729